# Cardiolipin Biosynthesis CL(i-12:0/13:0/25:0/25:0) (SMP0669728)

Organism: Rattus norvegicus
Category: Metabolite Pathway / Metabolic
Propagated by homology from SMP0228051

## Description
Cardiolipin (CL) is an important component of the inner mitochondrial membrane where it constitutes about 20% of the total lipid composition. It is essential for the optimal function of numerous enzymes that are involved in mitochondrial energy metabolism (Wikipedia). Cardiolipin biosynthesis occurs mainly in the mitochondria, but there also exists an alternative synthesis route for CDP-diacylglycerol that takes place in the endoplasmic reticulum. This second route may supplement this pathway. All membrane-localized enzymes are coloured dark green in the image. First, dihydroxyacetone phosphate (or glycerone phosphate) from glycolysis is used by the cytosolic enzyme glycerol-3-phosphate dehydrogenase [NAD(+)] to synthesize sn-glycerol 3-phosphate. Second, the mitochondrial outer membrane enzyme glycerol-3-phosphate acyltransferase esterifies an acyl-group to the sn-1 position of sn-glycerol 3-phosphate to form 1-acyl-sn-glycerol 3-phosphate (lysophosphatidic acid or LPA). Third, the enzyme 1-acyl-sn-glycerol-3-phosphate acyltransferase converts LPA into phosphatidic acid (PA or 1,2-diacyl-sn-glycerol 3-phosphate) by esterifying an acyl-group to the sn-2 position of the glycerol backbone. PA is then transferred to the inner mitochondrial membrane to continue cardiolipin synthesis. Fourth, magnesium-dependent phosphatidate cytidylyltransferase catalyzes the conversion of PA into CDP-diacylglycerol. Fifth, CDP-diacylglycerol--glycerol-3-phosphate 3-phosphatidyltransferase synthesizes phosphatidylglycerophosphate (PGP). Sixth, phosphatidylglycerophosphatase and protein-tyrosine phosphatase dephosphorylates PGP to form phosphatidylglycerol (PG). Last, cardiolipin synthase catalyzes the synthesis of cardiolipin by transferring a phosphatidyl group from a second CDP-diacylglycerol to PG. It requires a divalent metal cation cofactor.

## References
PMID 15057822, PMID 22673903, PMID 15489334, PMID 15632090